Sulfur cycle - Geoalkalibacter subterraneus
KEGG pathway gsb01320
Organism: Geoalkalibacter subterraneus (Prokaryotes > Bacteria > Thermodesulfobacteriota > Geoalkalibacter)
Genes are placed on KEGG's reference pathway by orthology. The organism may not use every step.
Class: Pathway map

Assimilatory sulfate reduction, sulfate => H2S (module M00176, partly present)
1) Sulfate => Adenylyl sulfate. ATP + Sulfate <=> Diphosphate + Adenylyl sulfate (R00529, EC 2.7.7.4). Catalysed by sulfate adenylyltransferase subunit 2: GSUB_02460.
2) Adenylyl sulfate => 3'-Phosphoadenylyl sulfate. Reaction R00509. No gene is listed for this step.
3) 3'-Phosphoadenylyl sulfate => Sulfite. Thioredoxin + 3'-Phosphoadenylyl sulfate <=> Thioredoxin disulfide + Sulfite + Adenosine 3',5'-bisphosphate (R02021, EC 1.8.4.8). Catalysed by phosphoadenosine phosphosulfate reductase: GSUB_02465.
4) Sulfite => Hydrogen sulfide. Hydrogen sulfide + 6 Oxidized ferredoxin + 3 H2O <=> Sulfite + 6 Reduced ferredoxin + 6 H+ (R00859, EC 1.8.7.1). Catalysed by sulfite reductase (ferredoxin): GSUB_02450.

Further reactions
* Hydrogen sulfide => L-Cysteine. O-Acetyl-L-serine + Hydrogen sulfide <=> L-Cysteine + Acetate (R00897, EC 2.5.1.47). Catalysed by cysteine synthase: GSUB_02445, GSUB_13565.
* Links Tetrathionate and Thiosulfate. Tetrathionate + 2 e- <=> 2 Thiosulfate (R10150). Catalysed by tetrathionate reductase subunit A: GSUB_09700; tetrathionate reductase subunit B: GSUB_09710; tetrathionate reductase subunit C: GSUB_09705.
